Bacterial secretion system - Streptococcus agalactiae CNCTC 10/84
KEGG pathway sagn03070
Organism: Streptococcus agalactiae CNCTC 10/84 (Prokaryotes > Bacteria > Bacilli > Streptococcus)
The steps and any description are KEGG's general ones. This genome's genes are matched to them by orthology.
Class: Environmental Information Processing > Membrane transport

Gram-negative bacteria secrete a wide range of proteins whose functions include biogenesis of organelles, such as pilli and flagella, nutrient acquisition, virulence, and efflux of drugs and other toxins. Six distinct secretion systems have been shown to mediate protein export through the inner and outer membranes of Gram-negative bacteria. These pathways are highly conserved throughout the Gram-negative bacterial species. In Gram-positive bacteria, secreted proteins are commonly translocated across the single membrane by the Sec pathway or the two-arginine (Tat) pathway.

Genes:
secE (W903_1968): preprotein translocase, SecE subunit [K03073]
secG (W903_1496): preprotein translocase, SecG subunit [K03075]
secY (W903_0114): preprotein translocase, SecY subunit [K03076]
secY2 (W903_1468): accessory Sec system translocase SecY2 [K03076]
yajC (W903_1853): preprotein translocase, YajC subunit [K03210]
W903_0504: membrane insertase, YidC/Oxa1 family domain protein [K03217]
W903_1604: membrane insertase, YidC/Oxa1 family domain protein [K03217]
secA2 (W903_1464): accessory Sec system translocase SecA2 [K03070; EC 7.4.2.8]
secA (W903_1678): preprotein translocase, SecA subunit [K03070; EC 7.4.2.8]
ftsY (W903_0813): signal recognition particle-docking protein FtsY [K03110]
ffh (W903_1054): signal recognition particle protein [K03106; EC 3.6.5.4]
